One subsystem of 360115.5 (emmamglass/PATHGENN), a genome-scale metabolic model of Coxiella burnetii RSA 331: 10 reactions and 12 genes.
The model file names no subsystems; reactions are grouped by the subsystem or pathway that their identifiers have in BiGG, VMH, KEGG or MetaCyc, so a group may be only a fragment of its pathway.
Gene identifiers with a prefix, such as ste:STER_1083, appear to be sequence matches in KEGG and can belong to other species.

1. N-Succinyl-LL-2,6-diaminoheptanedioate amidohydrolase, EC 3.5.1.18
   N-Succinyl-L-2,6-diaminopimelate + H2O ⇌ LL-2,6-Diaminopimelate + Succinate  (cytosol)
   Genes: ste:STER_1083 or cbs:COXBURSA331_A0781

2. DAPE, EC 5.1.1.7
   LL-2,6-Diaminopimelate ⇌ meso-2,6-Diaminopimelate  (cytosol)
   Genes: cbu:CBU_1970

3. Udp-N-Acetylmuramoyl-L-Alanyl-D-Glutamate:(L)-Meso-2,6-Diaminoheptanedioate Gamma-Ligase (Adp-Forming), EC 6.3.2.13
   UDP-N-acetylmuramoyl-L-alanyl-D-glutamate + ATP + meso-2,6-Diaminopimelate → UDP-N-acetylmuramoyl-L-alanyl-D-gamma-glutamyl-meso-2-6-diaminopimelate + ADP + Phosphate + H+  (cytosol)
   Genes: cbu:CBU_0123

4. UDP-N-acetylmuramoyl-L-alanyl-D-glutamyl-meso-2,6-diaminopimeloyl-D-alanyl-D-alanine synthetase, EC 6.3.2.10, 6.3.2.15
   Ala-Ala + UDP-N-acetylmuramoyl-L-alanyl-D-gamma-glutamyl-meso-2-6-diaminopimelate + ATP ⇌ UDP-N-acetylmuramoyl-L-alanyl-D-glutamyl-6-carboxy-L-lysyl-D-alanyl- D-alanine + ADP + Phosphate + H+  (cytosol)
   Genes: net:Neut_0908 or cbs:COXBURSA331_A0214 or halk:CUU95_12670 or hmo:HM1_1592

5. DAP-decarboxylase, EC 4.1.1.20
   H+ + meso-2,6-Diaminopimelate → CO2 + L-Lysine  (cytosol)
   Genes: pxl:BS614_06270

6. (S)-2,3,4,5-tetrahydropyridine-2,6-dicarboxylate:NAD(P)+ oxidoreductase, EC 1.3.1.26
   tetrahydrodipicolinate + NAD ⇌ Dihydrodipicolinate + NADH + H+  (cytosol)
   Genes: cbu:CBU_1709

7. (S)-2,3,4,5-tetrahydropyridine-2,6-dicarboxylate:NAD(P)+ oxidoreductase, EC 1.3.1.26
   NADP + tetrahydrodipicolinate ⇌ NADPH + H+ + Dihydrodipicolinate  (cytosol)
   Genes: cbu:CBU_1709

8. Succinyl-Coa:2,3,4,5-Tetrahydropyridine-2,6-Dicarboxylate N-Succinyltransferase, EC 2.3.1.117
   H2O + Succinyl-CoA + tetrahydrodipicolinate ⇌ N-Succinyl-L-2-amino-6-oxopimelate + CoA  (cytosol)
   Genes: cbu:CBU_0667

9. N-Succinyl-L-2,6-Diaminoheptanedioate:2-Oxoglutarate Amino-Transferase, EC 2.6.1.17
   2-Oxoglutarate + N-Succinyl-L-2,6-diaminopimelate ⇌ L-Glutamate + N-Succinyl-L-2-amino-6-oxopimelate  (cytosol)

10. 2-Aminoadipic Aminotransferase, EC 2.6.1.39
   L-2-Aminoadipate + 2-Oxoglutarate ⇌ 2-Oxoadipate + L-Glutamate  (cytosol)
   Genes: scd:Spica_0930

Genes: ste:STER_1083, cbs:COXBURSA331_A0781, cbu:CBU_1709, net:Neut_0908, cbs:COXBURSA331_A0214, halk:CUU95_12670, hmo:HM1_1592, cbu:CBU_0667, cbu:CBU_1970, cbu:CBU_0123, scd:Spica_0930, pxl:BS614_06270

Subsystem: Lysine biosynthesis